One subsystem of AGORA2 Escherichia coli CB7326, a genome-scale metabolic model of Escherichia coli CB7326, version 2.01: 27 reactions and 44 genes.

1. arabinose-5-phosphate isomerase, EC 5.3.1.13
   D-ribulose 5-phosphate(2-) ⇌ D-Arabinose 5-phosphate  (cytosol)
   Genes: ECCB7326_RS20990 or ECCB7326_RS19045
   MetaNetX MNXR300

2. L-Arabitol:NAD+ 1-oxidoreductase
   L-arabinitol + Nicotinamide adenine dinucleotide ⇌ L-arabinose + proton + Nicotinamide adenine dinucleotide - reduced  (cytosol)
   Genes: WP_001186359.1

3. L-arabinitol:NADP oxidoreductase, EC 1.1.1.21
   L-arabinitol + Nicotinamide adenine dinucleotide phosphate ⇌ L-arabinose + proton + Nicotinamide adenine dinucleotide phosphate - reduced  (cytosol)
   Genes: WP_001186359.1
   MetaNetX MNXR757

4. L-arabinose isomerase, EC 5.3.1.4
   L-arabinose ⇌ L-Ribulose  (cytosol)
   Genes: (ECCB7326_RS00225 or WP_000151715.1) or (ECCB7326_RS11520 or WP_001170658.1 or ECCB7326_RS14480 or ECCB7326_RS14390)
   MetaNetX MNXR5440

5. altronate hydrolase, EC 4.2.1.7
   D-Altronate → 2-Dehydro-3-deoxy-D-gluconate + Water  (cytosol)
   Genes: ECCB7326_RS20445 or WP_001199352.1
   MetaNetX MNXR686

6. 2-dehydro-3-deoxygluconokinase, EC 2.7.1.178, 2.7.1.45
   2-Dehydro-3-deoxy-D-gluconate + ATP → 2-Dehydro-3-deoxy-D-gluconate 6-phosphate + ADP + proton  (cytosol)
   Genes: ECCB7326_RS22730

7. 2-deoxy-D-gluconate 3-dehydrogenase
   2-Dehydro-3-deoxy-D-gluconate + Nicotinamide adenine dinucleotide ⇌ 2,5-Diketo-3-deoxy-D-gluconate + proton + Nicotinamide adenine dinucleotide - reduced  (cytosol)
   Genes: WP_000603526.1 or ECCB7326_RS19040

8. 2-deoxy-D-gluconate 3-dehydrogenase
   2-Deoxy-D-gluconate + Nicotinamide adenine dinucleotide ⇌ 3-Dehydro-2-deoxy-D-gluconate + proton + Nicotinamide adenine dinucleotide - reduced  (cytosol)
   Genes: WP_000603526.1 or ECCB7326_RS19040

9. D ribose aldose ketose isomerase
   D-ribose ⇌ D-ribulose  (cytosol)
   Genes: ECCB7326_RS09585
   MetaNetX MNXR71594

10. L-Galactono-1,4-lactone:oxygen 3-oxidoreductase
   L-Galactono-1,4-lactone + O2 ⇌ L-ascorbate + Hydrogen peroxide + proton  (cytosol)
   Genes: WP_000853959.1

11. D-Galactono-1,4-lactone hydroxyacylhydrolase
   gamma-D-Galactonolactone + Water ⇌ D-Galactonate + proton  (cytosol)
   Genes: WP_000635546.1

12. ATP:D-galacturonate 1-phosphotransferase
   ATP + D-Galacturonate ⇌ ADP + D-Galacturonate 1-phosphate  (cytosol)
   Genes: WP_001295424.1

13. glucuronate isomerase (D-glucuronate), EC 5.3.1.12
   D-glucuronate ⇌ D-Fructuronate  (cytosol)
   Genes: ECCB7326_RS20450 or WP_000187445.1
   MetaNetX MNXR2849

14. Mannonate oxidoreductase, EC 1.1.1.57
   D-Mannonate + Nicotinamide adenine dinucleotide ⇌ D-Fructuronate + proton + Nicotinamide adenine dinucleotide - reduced  (cytosol)
   Genes: (ECCB7326_RS10970 or ECCB7326_RS27245) or WP_000208194.1
   MetaNetX MNXR3421

15. glucuronate isomerase (D-galacturonate), EC 5.3.1.12
   D-Galacturonate ⇌ D-Tagaturonate  (cytosol)
   Genes: ECCB7326_RS20450 or WP_000187445.1
   MetaNetX MNXR84894

16. tagaturonate reductase, EC 1.1.1.58
   D-Altronate + Nicotinamide adenine dinucleotide ⇌ proton + Nicotinamide adenine dinucleotide - reduced + D-Tagaturonate  (cytosol)
   Genes: WP_000854633.1 or ECCB7326_RS10845
   MetaNetX MNXR4977

17. 3-keto-L-gulonate 6-phosphate decarboxylase, EC 4.1.1.85
   3-keto-L-gulonate-6-phosphate + proton → Carbon dioxide + L-Xylulose 5-phosphate  (cytosol)
   Genes: ECCB7326_RS26665
   MetaNetX MNXR3177

18. L-ribulose-5-phosphate 3-epimerase, EC 5.1.3.22, 5.-.-.-
   L-Ribulose 5-phosphate ⇌ L-Xylulose 5-phosphate  (cytosol)
   Genes: 1005559.3.4153_38.peg or 1005559.3.5113_37.peg
   MetaNetX MNXR5347

19. lacaldehyde reductase (R-propane-1,2-diol forming), EC 1.1.1.77
   proton + (R)-lactaldehyde + Nicotinamide adenine dinucleotide - reduced ⇌ (R)-propane-1,2-diol + Nicotinamide adenine dinucleotide  (cytosol)
   Genes: WP_000013588.1 or ECCB7326_RS18820
   MetaNetX MNXR30684

20. Lacaldehyde reductase (R-propane-1,2-diol forming), NADPH, EC 1.1.1.21
   proton + (R)-lactaldehyde + Nicotinamide adenine dinucleotide phosphate - reduced ⇌ (R)-propane-1,2-diol + Nicotinamide adenine dinucleotide phosphate  (cytosol)
   Genes: WP_001186359.1
   MetaNetX MNXR15079

21. D-mannonate hydrolyase, EC 4.2.1.8
   D-Mannonate → 2-Dehydro-3-deoxy-D-gluconate + Water  (cytosol)
   Genes: ECCB7326_RS27240 or WP_000438581.1
   MetaNetX MNXR3617

22. ATP:D-ribulose-5-phosphate 1-phosphotransferase, EC 2.7.1.19
   ATP + D-ribulose 5-phosphate(2-) ⇌ ADP + proton + D-Ribulose 1,5-bisphosphate  (cytosol)
   Genes: WP_001274677.1 or ECCB7326_RS27630
   MetaNetX MNXR8268

23. L-ribulose-phosphate 4-epimerase, EC 5.1.3.4
   L-Ribulose 5-phosphate ⇌ D-xylulose 5-phosphate(2-)  (cytosol)
   Genes: ECCB7326_RS00220 or WP_000888656.1
   MetaNetX MNXR4588

24. Rhamnulokinase, EC 2.7.1.5
   ATP + L-xylulose ⇌ ADP + proton + L-Xylulose 1-phosphate  (cytosol)
   Genes: WP_000144081.1 or ECCB7326_RS25015
   MetaNetX MNXR73818

25. UDP-glucose 4,6-hydro-lyase (UDP-4-dehydro-6-deoxy-D-glucose-forming)
   UDPglucose ⇌ Water + UDP-4-dehydro-6-deoxy-D-glucose  (cytosol)
   Genes: WP_000438581.1 or ECCB7326_RS27240

26. UDPglucoseNAD+ oxidoreductase, EC 1.1.1.22
   Water + 2 Nicotinamide adenine dinucleotide + UDPglucose ⇌ 3 proton + 2 Nicotinamide adenine dinucleotide - reduced + UDP-D-glucuronate  (cytosol)
   Genes: WP_000704871.1 or ECCB7326_RS14365
   MetaNetX MNXR70030

27. xylose isomerase, EC 5.3.1.5
   aldehydo-D-xylose ⇌ D-xylulose  (cytosol)
   Genes: (ECCB7326_RS22970 or WP_001149589.1) or (WP_000789986.1 or ECCB7326_RS25685)
   MetaNetX MNXR93714

Genes: ECCB7326_RS20990, ECCB7326_RS19045, WP_001186359.1, ECCB7326_RS20445, WP_001199352.1, ECCB7326_RS00225, WP_000151715.1, ECCB7326_RS11520, WP_001170658.1, ECCB7326_RS14480, ECCB7326_RS14390, ECCB7326_RS22730, WP_000603526.1, ECCB7326_RS19040, ECCB7326_RS09585, WP_000853959.1, WP_000635546.1, WP_001295424.1, ECCB7326_RS20450, WP_000187445.1, ECCB7326_RS26665, WP_000013588.1, ECCB7326_RS18820, ECCB7326_RS10970, ECCB7326_RS27245, WP_000208194.1, ECCB7326_RS27240, WP_000438581.1, WP_001274677.1, ECCB7326_RS27630, 1005559.3.4153_38.peg, 1005559.3.5113_37.peg, ECCB7326_RS00220, WP_000888656.1, WP_000144081.1, ECCB7326_RS25015, WP_000854633.1, ECCB7326_RS10845, WP_000704871.1, ECCB7326_RS14365, ECCB7326_RS22970, WP_001149589.1, WP_000789986.1, ECCB7326_RS25685

Subsystem: Pentose and glucuronate interconversions